cob(II)yrinate a,c-diamide biosynthesis II (late cobalt incorporation) in an organism or community that the file does not name
Subsystem of Negativibacillus_faecipullorum_corn_gapFilled_adapted (ParkinsonLab/Chicken_microbiome), a genome-scale metabolic model of an organism or community that the file does not name. It holds 8 reactions and 4 genes.

1. S-Adenosyl-L-methionine:uroporphyrin-III C-methyltransferase (rxn02287_c0), EC 2.1.1.107
   UroporphyrinogenIII + 2 S-Adenosyl-L-methionine <=> H+ + 2 S-Adenosyl-homocysteine + Precorrin 2  (cytosol)
   Genes: k141_1441_1479_7

2. S-adenosyl-L-methionine:precorrin-4 C11 methyltransferase (rxn03514_c0), EC 2.1.1.133
   S-Adenosyl-L-methionine + Precorrin 4 <=> H+ + S-Adenosyl-homocysteine + Precorrin 5  (cytosol)
   Genes: k141_950_1035_1772

3. S-adenosyl-L-methionine:uroporphyrinogen-III C-methyltransferase (rxn05005_c0), EC 2.1.1.107
   UroporphyrinogenIII + S-Adenosyl-L-methionine <=> H+ + S-Adenosyl-homocysteine + Precorrin 1  (cytosol)
   Genes: k141_1441_1479_7

4. S-adenosyl-L-methionine:precorrin-1 C-methyltransferase (rxn05006_c0), EC 2.1.1.107
   S-Adenosyl-L-methionine + Precorrin 1 <=> S-Adenosyl-homocysteine + Precorrin 2  (cytosol)
   Genes: k141_1441_1479_7

5. Precorrin 8X 11,12-methylmutase (rxn03512_c0), EC 5.4.99.61, 5.4.1.2
   3 H+ + Precorrin 8 <=> Hydrogenobyrinate  (cytosol)
   Genes: k141_488_3546_4169

6. rxn06887 (rxn06887_c0), EC 6.3.5.9
   2 H2O + 2 ATP + 2 L-Glutamine + Hydrogenobyrinate => 2 Phosphate + 2 H+ + 2 ADP + 2 L-Glutamate + Hydrogenobyrinate diamide  (cytosol)
   Genes: k141_827_355_1683

7. cobalt-precorrin-4 methyltransferase (rxn04048_c0), EC 2.1.1.133
   S-Adenosyl-L-methionine + Cobalt-precorrin 4 => H+ + S-Adenosyl-homocysteine + Cobalt-precorrin 5  (cytosol)
   Genes: k141_950_1035_1772

8. precorrin-8X methylmutase (rxn04052_c0), EC 5.4.99.61, 5.4.1.2
   Cobalt-precorrin 8 => Cobyrinate  (cytosol)
   Genes: k141_488_3546_4169

Genes: k141_1441_1479_7, k141_488_3546_4169, k141_950_1035_1772, k141_827_355_1683